Transport in an organism or community that the file does not name (part 1 of 3)
Subsystem of model_updatedBiggDatabase (BioSystemsUM/bit-analysis), a genome-scale metabolic model of an organism or community that the file does not name. It holds 415 reactions and 107 genes.
The model file names no subsystems; reactions are grouped by the subsystem or pathway that their identifiers have in BiGG, VMH, KEGG or MetaCyc, so a group may be only a fragment of its pathway.

reaction | equation | compartment | EC | gene rule | PMID
MALTHXabc__cytop: atp c+h2o c+malthx e→adp c+h c+malthx c+pi c | malthx e Maltohexaose [extracellular space] + atp c ATP C10H12N5O13P3 [cytosol] + h2o c H2O H2O [cytosol] => pi c Phosphate [cytosol] + adp c ADP C10H12N5O10P2 [cytosol] + h c H+ [cytosol] + malthx c Maltohexaose [cytosol] | several | - | - | -
ATPS3r__cytop: adp c+pi c+3.0h e⇌atp c+2.0h c+h2o c | pi c Phosphate [cytosol] + adp c ADP C10H12N5O10P2 [cytosol] + 3 h e H+ [extracellular space] <=> 2 h c H+ [cytosol] + atp c ATP C10H12N5O13P3 [cytosol] + h2o c H2O H2O [cytosol] | several | - | - | -
LCTSt__cytop: h e+lcts e⇌h c+lcts c | h e H+ [extracellular space] + lcts e Lactose C12H22O11 [extracellular space] <=> lcts c Lactose C12H22O11 [cytosol] + h c H+ [cytosol] | several | - | - | -
THRt2r_copy2__cytop: h e+thr L e⇌h c+thr L c | thr L e L-Threonine [extracellular space] + h e H+ [extracellular space] <=> thr L c L-Threonine [cytosol] + h c H+ [cytosol] | several | - | - | -
2MPAt6__cytop: h c+2mpa c⇌h e+2mpa e | 2mpa c 2 methylpropanoic acid [cytosol] + h c H+ [cytosol] <=> 2mpa e 2 methylpropanoic acid [extracellular space] + h e H+ [extracellular space] | several | - | - | -
EX_2mpa_e__cytop: 2mpa_e⇌ | 2mpa e 2 methylpropanoic acid [extracellular space] => 2mpa_e_2 methylpropanoic acid_C4H7O2 [outside] | several | - | - | -
OXAt__cytop: h e+oxa e→h c+oxa c | oxa e Oxalate [extracellular space] + h e H+ [extracellular space] => oxa c Oxalate [cytosol] + h c H+ [cytosol] | several | - | - | -
ACt2r__cytop: ac e+h e⇌ac c+h c | ac e Acetate [extracellular space] + h e H+ [extracellular space] <=> ac c Acetate [cytosol] + h c H+ [cytosol] | several | - | - | -
FF_11__cytop: cu2 c+h e⇌h c+cu2 e | cu2 c Copper [cytosol] + h e H+ [extracellular space] <=> h c H+ [cytosol] + cu2 e Copper [extracellular space] | several | - | - | -
2H3MPt__cytop: h c+2h3mp c→h e+2h3mp e | h c H+ [cytosol] + 2h3mp c 2 hydroxy 3 methyl pentanoate [cytosol] => h e H+ [extracellular space] + 2h3mp e 2 hydroxy 3 methyl pentanoate [extracellular space] | several | - | - | -
EX_2h3mp_e__cytop: 2h3mp_e⇌ | 2h3mp e 2 hydroxy 3 methyl pentanoate [extracellular space] => 2h3mp_e_2 hydroxy 3 methyl pentanoate_C6H8O6PS [outside] | several | - | - | -
DSERt2__cytop: h e+ser D e→h c+ser D c | h e H+ [extracellular space] + ser D e D-Serine [extracellular space] => h c H+ [cytosol] + ser D c D-Serine [cytosol] | several | - | WP_011680847 or WP_014608109 | -
ABUTt2r__cytop: 4abut e+h e⇌4abut c+h c | 4abut e 4-Aminobutanoate [extracellular space] + h e H+ [extracellular space] <=> 4abut c 4-Aminobutanoate [cytosol] + h c H+ [cytosol] | several | - | - | -
ILEt2r__cytop: h e+ile L e⇌h c+ile L c | h e H+ [extracellular space] + ile L e L-Isoleucine [extracellular space] <=> h c H+ [cytosol] + ile L c L-Isoleucine [cytosol] | several | - | WP_014608489 | -
GLYt2r_copy2__cytop: gly e+h e⇌gly c+h c | h e H+ [extracellular space] + gly e Glycine [extracellular space] <=> h c H+ [cytosol] + gly c Glycine [cytosol] | several | - | WP_011680847 or WP_014608109 | -
2MBAt6__cytop: h c+2mba c⇌h e+2mba e | h c H+ [cytosol] + 2mba c 2 methyl butanoic acid [cytosol] <=> h e H+ [extracellular space] + 2mba e 2 methyl butanoic acid [extracellular space] | several | - | - | -
EX_2mba_e__cytop: 2mba_e⇌ | 2mba e 2 methyl butanoic acid [extracellular space] => 2mba_e_2 methyl butanoic acid_C5H9O2 [outside] | several | - | - | -
URAt2__cytop: h e+ura e→h c+ura c | ura e Uracil [extracellular space] + h e H+ [extracellular space] => h c H+ [cytosol] + ura c Uracil [cytosol] | several | - | WP_011680858 | -
CYTB_B2__cytop: 2.0h c+0.5o2 c+mql7 c⇌h2o c+2.0h e+mqn7 c | 2 h c H+ [cytosol] + mql7_c_Menaquinol 7 C46H66O2 [cytosol] + 0.5 o2 c O2 O2 [cytosol] => mqn7_c_Menaquinone 7 C46H64O2 [cytosol] + 2 h e H+ [extracellular space] + h2o c H2O H2O [cytosol] | several | - | - | - Closed in the default model.
OROATP__cytop: h e+orot e→h c+orot c | h e H+ [extracellular space] + orot_e_Orotate C5H3N2O4 [extracellular space] => h c H+ [cytosol] + orot c Orotate C5H3N2O4 [cytosol] | several | - | - | -
2HXICt_copy1__cytop: h c+2hxic L c→h e+2hxic L e | h c H+ [cytosol] + 2hxic L c L 2 hydroxyisocaproate [cytosol] => h e H+ [extracellular space] + 2hxic L e L 2 hydroxyisocaproate [extracellular space] | several | - | - | -
2HXICt_copy2__cytop: h c+2hxic L c⇌h e+2hxic L e | h c H+ [cytosol] + 2hxic L c L 2 hydroxyisocaproate [cytosol] <=> h e H+ [extracellular space] + 2hxic L e L 2 hydroxyisocaproate [extracellular space] | several | - | - | -
EX_2hxic__L_e__cytop: 2hxic L e⇌ | 2hxic L e L 2 hydroxyisocaproate [extracellular space] => 2hxic__L_e_L 2 hydroxyisocaproate_C6H11O3 [outside] | several | - | - | -
PHEt2r__cytop: h e+phe L e→h c+phe L c | h e H+ [extracellular space] + phe L e L-Phenylalanine [extracellular space] => h c H+ [cytosol] + phe L c L-Phenylalanine [cytosol] | several | - | WP_011680847 or WP_014608109 or WP_002951311 | -
2H3MBt__cytop: h c+2h3mb c→h e+2h3mb e | h c H+ [cytosol] + 2h3mb c 2 hydroxy 3 methyl butanoate [cytosol] => h e H+ [extracellular space] + 2h3mb e 2 hydroxy 3 methyl butanoate [extracellular space] | several | - | - | -
EX_2h3mb_e__cytop: 2h3mb_e⇌ | 2h3mb e 2 hydroxy 3 methyl butanoate [extracellular space] => 2h3mb_e_2 hydroxy 3 methyl butanoate_C6H8O6PS [outside] | several | - | - | -
HISt2r__cytop: h e+his L e→h c+his L c | h e H+ [extracellular space] + his L e L-Histidine [extracellular space] => h c H+ [cytosol] + his L c L-Histidine [cytosol] | several | - | - | -
AKGt2r__cytop: akg e+h e⇌akg c+h c | akg e 2-Oxoglutarate [extracellular space] + h e H+ [extracellular space] <=> akg c 2-Oxoglutarate [cytosol] + h c H+ [cytosol] | several | - | - | -
XTSNt2__cytop: h e+xtsn e⇌h c+xtsn c | xtsn e Xanthosine [extracellular space] + h e H+ [extracellular space] <=> h c H+ [cytosol] + xtsn c Xanthosine [cytosol] | several | - | - | -
DALAt2r__cytop: ala D e+h e⇌ala D c+h c | ala D e D-Alanine [extracellular space] + h e H+ [extracellular space] <=> h c H+ [cytosol] + ala D c D-Alanine [cytosol] | several | - | WP_011680847 or WP_014608109 | -
LYSt2r__cytop: h e+lys L e⇌h c+lys L c | h e H+ [extracellular space] + lys L e L-Lysine [extracellular space] <=> h c H+ [cytosol] + lys L c L-Lysine [cytosol] | several | - | WP_011680847 or WP_014608109 or WP_002951311 | -
GLUt2r__cytop: glu L e+h e⇌glu L c+h c | glu L e L-Glutamate [extracellular space] + h e H+ [extracellular space] <=> h c H+ [cytosol] + glu L c L-Glutamate [cytosol] | several | - | WP_014621156 | -
GLUt3__cytop: glu L c⇌glu L e | glu L c L-Glutamate [cytosol] <=> glu L e L-Glutamate [extracellular space] | several | - | - | -
GLUabc__cytop: atp c+h2o c+glu L e→adp c+glu L c+h c+pi c | glu L e L-Glutamate [extracellular space] + atp c ATP C10H12N5O13P3 [cytosol] + h2o c H2O H2O [cytosol] => pi c Phosphate [cytosol] + adp c ADP C10H12N5O10P2 [cytosol] + h c H+ [cytosol] + glu L c L-Glutamate [cytosol] | several | 3.6.3.21 | WP_002945131 and WP_014621574 and WP_014621801 and WP_014607906 and WP_014621493 and WP_002949740 and WP_014621494 and WP_004197224 and WP_002947776 and WP_011680672 and WP_011681207 and WP_014608117 and WP_014621880 and WP_002951673 and WP_014621881 and WP_014621912 and WP_014621177 and WP_011226459 and WP_014621745 and WP_095559509 and WP_014608509 and WP_014621312 and WP_014608483 and WP_002950744 and WP_002949253 and WP_011226301 and WP_002949561 and WP_002946104 and WP_011681559 and WP_004197293 and WP_014608375 and WP_002891761 and WP_014608374 and WP_002949330 and WP_002953094 and WP_002950207 and WP_002947634 | -
PNTOt2__cytop: h e+pnto R e⇌h c+pnto R c | pnto R e (R)-Pantothenate [extracellular space] + h e H+ [extracellular space] <=> h c H+ [cytosol] + pnto R c (R)-Pantothenate [cytosol] | several | - | - | -
D_LACt2__cytop: h e+lac D e⇌h c+lac D c | h e H+ [extracellular space] + lac D e D-Lactate [extracellular space] <=> h c H+ [cytosol] + lac D c D-Lactate [cytosol] | several | - | - | -
3MBAt6__cytop: h c+3mba c⇌h e+3mba e | h c H+ [cytosol] + 3mba c 3 methylbutanoic acid [cytosol] <=> h e H+ [extracellular space] + 3mba e 3 methylbutanoic acid [extracellular space] | several | - | - | -
EX_3mba_e__cytop: 3mba_e⇌ | 3mba e 3 methylbutanoic acid [extracellular space] => 3mba_e_3 methylbutanoic acid_C5H9O2 [outside] | several | - | - | -
HXANt2r__cytop: h e+hxan e→h c+hxan c | hxan e Hypoxanthine [extracellular space] + h e H+ [extracellular space] => h c H+ [cytosol] + hxan c Hypoxanthine [cytosol] | several | - | WP_014621163 | -
FOLt__cytop: h e+fol e⇌h c+fol c | fol e Folate [extracellular space] + h e H+ [extracellular space] <=> h c H+ [cytosol] + fol c Folate [cytosol] | several | - | - | -
CITt2r__cytop: cit e+h e⇌cit c+h c | h e H+ [extracellular space] + cit e Citrate [extracellular space] <=> h c H+ [cytosol] + cit c Citrate [cytosol] | several | - | - | -
CITt3__cytop: cit c+h e⇌h c+cit e | h e H+ [extracellular space] + cit c Citrate [cytosol] => h c H+ [cytosol] + cit e Citrate [extracellular space] | several | - | - | - Closed in the default model.
PYRt2__cytop: h e+pyr e⇌h c+pyr c | h e H+ [extracellular space] + pyr e Pyruvate [extracellular space] <=> h c H+ [cytosol] + pyr c Pyruvate [cytosol] | several | - | - | -
VALt2r__cytop: h e+val L e⇌h c+val L c | h e H+ [extracellular space] + val L e L-Valine [extracellular space] <=> h c H+ [cytosol] + val L c L-Valine [cytosol] | several | - | WP_014608489 or WP_014608109 or WP_002951311 | -
L_LACt2r__cytop: h e+lac L e⇌h c+lac L c | h e H+ [extracellular space] + lac L e L-Lactate [extracellular space] <=> h c H+ [cytosol] + lac L c L-Lactate [cytosol] | several | - | - | -
SUCCt2r__cytop: h e+succ e⇌h c+succ c | h e H+ [extracellular space] + succ e Succinate [extracellular space] <=> h c H+ [cytosol] + succ c Succinate [cytosol] | several | - | - | -
CYSt2r__cytop: cys L e+h e⇌cys L c+h c | h e H+ [extracellular space] + cys L e L-Cysteine [extracellular space] <=> h c H+ [cytosol] + cys L c L-Cysteine [cytosol] | several | - | - | -
ALAt2r_copy1__cytop: ala L e+h e⇌ala L c+h c | h e H+ [extracellular space] + ala L e L-Alanine [extracellular space] <=> h c H+ [cytosol] + ala L c L-Alanine [cytosol] | several | - | WP_011680847 or WP_014608109 | -
ALAt4__cytop: ala L e+na1 e⇌ala L c+na1 c | na1 e Sodium [extracellular space] + ala L e L-Alanine [extracellular space] <=> na1 c Sodium [cytosol] + ala L c L-Alanine [cytosol] | several | - | WP_014621564 or WP_011680847 or WP_014608109 | -
NAt__cytop: na1 e⇌na1 c | na1 e Sodium [extracellular space] <=> na1 c Sodium [cytosol] | several | - | - | -
LEUt2r__cytop: h e+leu L e⇌h c+leu L c | h e H+ [extracellular space] + leu L e L-Leucine [extracellular space] <=> h c H+ [cytosol] + leu L c L-Leucine [cytosol] | several | - | WP_014608489 or WP_014608109 or WP_002951311 | -
GALpts__cytop: pep c+gal e⇌pyr c+dgal6p c | gal e D-Galactose [extracellular space] + pep c Phosphoenolpyruvate [cytosol] <=> dgal6p c D-Galactose 6-phosphate [cytosol] + pyr c Pyruvate [cytosol] | several | - | - | -
MALTTRpts__cytop: pep c+malttr e⇌pyr c+malttr6p c | malttr e Maltotriose C18H32O16 [extracellular space] + pep c Phosphoenolpyruvate [cytosol] <=> malttr6p c [cytosol] + pyr c Pyruvate [cytosol] | several | - | - | -
HYXNt__cytop: hxan e⇌hxan c | hxan e Hypoxanthine [extracellular space] <=> hxan c Hypoxanthine [cytosol] | several | - | - | -
METt2r__cytop: h e+met L e→h c+met L c | h e H+ [extracellular space] + met L e L-Methionine [extracellular space] => h c H+ [cytosol] + met L c L-Methionine [cytosol] | several | - | - | -
METt3__cytop: met L c+h e→h c+met L e | h e H+ [extracellular space] + met L c L-Methionine [cytosol] => h c H+ [cytosol] + met L e L-Methionine [extracellular space] | several | - | - | -
METabc__cytop: atp c+h2o c+met L e→adp c+h c+met L c+pi c | met L e L-Methionine [extracellular space] + atp c ATP C10H12N5O13P3 [cytosol] + h2o c H2O H2O [cytosol] => pi c Phosphate [cytosol] + adp c ADP C10H12N5O10P2 [cytosol] + h c H+ [cytosol] + met L c L-Methionine [cytosol] | several | - | (WP_002949605 and WP_002949604 and WP_002949597 and WP_014621048 and WP_014608646) or WP_002949597 or WP_014608646 | -
F6Pt6_2__cytop: 2.0pi c+f6p e→f6p c+2.0pi e | 2 pi c Phosphate [cytosol] + f6p e D-Fructose 6-phosphate [extracellular space] => 2 pi e Phosphate [extracellular space] + f6p c D-Fructose 6-phosphate [cytosol] | several | - | - | -
F6Ptex_1__cytop: f6p e⇌f6p c | f6p e D-Fructose 6-phosphate [extracellular space] <=> f6p c D-Fructose 6-phosphate [cytosol] | several | - | - | -
PIabc__cytop: atp c+h2o c+pi e→adp c+h c+2.0pi c | pi e Phosphate [extracellular space] + atp c ATP C10H12N5O13P3 [cytosol] + h2o c H2O H2O [cytosol] => 2 pi c Phosphate [cytosol] + adp c ADP C10H12N5O10P2 [cytosol] + h c H+ [cytosol] | several | 3.6.3.27 | WP_002945131 and WP_014621574 and WP_014621801 and WP_002950736 and WP_002947774 and WP_002949740 and WP_014621494 and WP_002952978 and WP_002947776 and WP_011680672 and WP_011681207 and WP_002951673 and WP_014621912 and WP_014621177 and WP_011226459 and WP_014608509 and WP_014608483 and WP_002950744 and WP_002949253 and WP_011226301 and WP_002946104 and WP_011681559 and WP_004197293 and WP_011225969 and WP_002891761 and WP_002950207 and WP_002947634 | -
MAN6Pt6_2__cytop: 2.0pi c+man6p e→man6p c+2.0pi e | 2 pi c Phosphate [cytosol] + man6p e D-Mannose 6-phosphate [extracellular space] => 2 pi e Phosphate [extracellular space] + man6p c D-Mannose 6-phosphate [cytosol] | several | - | - | -
ATPS10_3__cytop: 3.0adp c+3.0pi c+10.0h e→3.0atp c+7.0h c+3.0h2o c | 3 pi c Phosphate [cytosol] + 3 adp c ADP C10H12N5O10P2 [cytosol] + 10 h e H+ [extracellular space] => 7 h c H+ [cytosol] + 3 atp c ATP C10H12N5O13P3 [cytosol] + 3 h2o c H2O H2O [cytosol] | several | - | - | -
G6Pt6_2__cytop: 2.0pi c+g6p e→g6p c+2.0pi e | 2 pi c Phosphate [cytosol] + g6p e D-Glucose 6-phosphate [extracellular space] => 2 pi e Phosphate [extracellular space] + g6p c D-Glucose 6-phosphate [cytosol] | several | - | - | -
ILEt2r_copy1__cytop: h e+ile L e⇌h c+ile L c | h e H+ [extracellular space] + ile L e L-Isoleucine [extracellular space] => h c H+ [cytosol] + ile L c L-Isoleucine [cytosol] | several | - | - | - Closed in the default model.
TSULP__cytop: h e+tsul e→h c+tsul c | h e H+ [extracellular space] + tsul e Thiosulfate [extracellular space] => h c H+ [cytosol] + tsul c Thiosulfate [cytosol] | several | - | WP_014622000 | -
ASPt2r__cytop: asp L e+h e→asp L c+h c | h e H+ [extracellular space] + asp L e L-Aspartate [extracellular space] => h c H+ [cytosol] + asp L c L-Aspartate [cytosol] | several | - | WP_014621156 | -
ASPte__cytop: asp L c⇌asp L e | asp L c L-Aspartate [cytosol] <=> asp L e L-Aspartate [extracellular space] | several | - | - | -
ASPabc__cytop: atp c+h2o c+asp L e→adp c+asp L c+h c+pi c | asp L e L-Aspartate [extracellular space] + atp c ATP C10H12N5O13P3 [cytosol] + h2o c H2O H2O [cytosol] => pi c Phosphate [cytosol] + adp c ADP C10H12N5O10P2 [cytosol] + h c H+ [cytosol] + asp L c L-Aspartate [cytosol] | several | 3.6.3.21 | WP_002945131 and WP_014621574 and WP_014621801 and WP_014607906 and WP_014621868 and WP_002949740 and WP_014621494 and WP_004197224 and WP_002947776 and WP_011681207 and WP_002951673 and WP_014621912 and WP_014621177 and WP_011226459 and WP_014608509 and WP_014621312 and WP_014608483 and WP_002950744 and WP_002949253 and WP_011680665 and WP_011226301 and WP_002949561 and WP_002946104 and WP_011681559 and WP_004197293 and WP_002891761 and WP_002949330 and WP_002953094 and WP_002950207 and WP_002947634 | -
r1143__cytop: asp L e+na1 e→asp L c+na1 c | na1 e Sodium [extracellular space] + asp L e L-Aspartate [extracellular space] => na1 c Sodium [cytosol] + asp L c L-Aspartate [cytosol] | several | - | WP_014621156 | -
MNt2__cytop: h e+mn2 e→h c+mn2 c | h e H+ [extracellular space] + mn2 e Manganese [extracellular space] => h c H+ [cytosol] + mn2 c Manganese [cytosol] | several | - | WP_014621387 | -
ALAt2r_copy2__cytop: ala L e+h e→ala L c+h c | h e H+ [extracellular space] + ala L e L-Alanine [extracellular space] => h c H+ [cytosol] + ala L c L-Alanine [cytosol] | several | - | - | -
RIBFLVt2__cytop: h e+ribflv e→h c+ribflv c | h e H+ [extracellular space] + ribflv e Riboflavin C17H20N4O6 [extracellular space] => h c H+ [cytosol] + ribflv c Riboflavin C17H20N4O6 [cytosol] | several | - | WP_002945131 and WP_014608509 and WP_014621312 and WP_014607906 and WP_014621138 and WP_002947774 and WP_002949253 and WP_002949740 and WP_011226702 and WP_002947776 and WP_011226301 and WP_011681207 and WP_002949561 and WP_011681559 and WP_002951673 and WP_004197293 and WP_002891761 and WP_002953094 and WP_014621912 and WP_014621177 and WP_011226459 and WP_002950207 and WP_011680733 | -
GLYt2r_copy1__cytop: gly e+h e→gly c+h c | h e H+ [extracellular space] + gly e Glycine [extracellular space] => h c H+ [cytosol] + gly c Glycine [cytosol] | several | - | - | -
ADEt2__cytop: ade e+h e→ade c+h c | h e H+ [extracellular space] + ade e Adenine [extracellular space] => ade c Adenine [cytosol] + h c H+ [cytosol] | several | - | - | -
LIPOPBt__cytop: h e+lipoate e→h c+lipoate c | lipoate e Lipoate [extracellular space] + h e H+ [extracellular space] => h c H+ [cytosol] + lipoate c Lipoate [cytosol] | several | - | WP_014621575 | -
SERt2r__cytop: h e+ser L e→h c+ser L c | h e H+ [extracellular space] + ser L e L-Serine [extracellular space] => h c H+ [cytosol] + ser L c L-Serine [cytosol] | several | - | WP_011680847 or WP_014608109 | -
VALt2r_copy1__cytop: h e+val L e⇌h c+val L c | h e H+ [extracellular space] + val L e L-Valine [extracellular space] => h c H+ [cytosol] + val L c L-Valine [cytosol] | several | - | - | - Closed in the default model.
TRPt2r__cytop: h e+trp L e→h c+trp L c | h e H+ [extracellular space] + trp L e L-Tryptophan [extracellular space] => h c H+ [cytosol] + trp L c L-Tryptophan [cytosol] | several | - | WP_011680847 or WP_014608109 or WP_002951311 | -
THRt2r_copy1__cytop: h e+thr L e→h c+thr L c | thr L e L-Threonine [extracellular space] + h e H+ [extracellular space] => thr L c L-Threonine [cytosol] + h c H+ [cytosol] | several | - | - | -
HISt2r1__cytop: his L c+h e→h c+his L e | h e H+ [extracellular space] + his L c L-Histidine [cytosol] => h c H+ [cytosol] + his L e L-Histidine [extracellular space] | several | - | - | -
HISabc__cytop: atp c+h2o c+his L e→adp c+h c+his L c+pi c | his L e L-Histidine [extracellular space] + atp c ATP C10H12N5O13P3 [cytosol] + h2o c H2O H2O [cytosol] => pi c Phosphate [cytosol] + adp c ADP C10H12N5O10P2 [cytosol] + h c H+ [cytosol] + his L c L-Histidine [cytosol] | several | 3.6.3.21 | - | -
PROt3__cytop: pro L c+h e→h c+pro L e | pro L c L-Proline [cytosol] + h e H+ [extracellular space] => pro L e L-Proline [extracellular space] + h c H+ [cytosol] | several | - | - | -
PROabc__cytop: atp c+h2o c+pro L e→adp c+h c+pi c+pro L c | pro L e L-Proline [extracellular space] + atp c ATP C10H12N5O13P3 [cytosol] + h2o c H2O H2O [cytosol] => pi c Phosphate [cytosol] + adp c ADP C10H12N5O10P2 [cytosol] + h c H+ [cytosol] + pro L c L-Proline [cytosol] | several | - | - | -
SO4t2__cytop: h e+so4 e→h c+so4 c | so4 e Sulfate [extracellular space] + h e H+ [extracellular space] => h c H+ [cytosol] + so4 c Sulfate [cytosol] | several | - | - | -
XANt2__cytop: h e+xan e→h c+xan c | h e H+ [extracellular space] + xan e Xanthine [extracellular space] => h c H+ [cytosol] + xan c Xanthine [cytosol] | several | - | WP_011680858 | -
THMDt2__cytop: h e+thymd e→h c+thymd c | thymd e Thymidine C10H14N2O5 [extracellular space] + h e H+ [extracellular space] => thymd c Thymidine C10H14N2O5 [cytosol] + h c H+ [cytosol] | several | - | - | -
DRIBt2__cytop: h e+drib e→h c+drib c | h e H+ [extracellular space] + drib e Deoxyribose C5H10O4 [extracellular space] => h c H+ [cytosol] + drib c Deoxyribose C5H10O4 [cytosol] | several | - | - | -
HDCAt2__cytop: h e+hdca e→h c+hdca c | h e H+ [extracellular space] + hdca e Hexadecanoate (n-C16:0) [extracellular space] => h c H+ [cytosol] + hdca c Hexadecanoate (n-C16:0) [cytosol] | several | - | - | -
Kt2r__cytop: h e+k e→h c+k c | h e H+ [extracellular space] + k e Potassium [extracellular space] => h c H+ [cytosol] + k c Potassium [cytosol] | several | - | - | -
NH4t4__cytop: k c+nh4 e→nh4 c+k e | k c Potassium [cytosol] + nh4 e Ammonium [extracellular space] => nh4 c Ammonium [cytosol] + k e Potassium [extracellular space] | several | - | WP_014621245 | -
Kt1__cytop: k e⇌k c | k e Potassium [extracellular space] <=> k c Potassium [cytosol] | several | - | - | -
NH4ti__cytop: nh4 c⇌nh4 e | nh4 c Ammonium [cytosol] <=> nh4 e Ammonium [extracellular space] | several | - | - | -
NH4t__cytop: nh4 e⇌nh4 c | nh4 e Ammonium [extracellular space] <=> nh4 c Ammonium [cytosol] | several | - | WP_014621245 | -
INSt2__cytop: h e+ins e→h c+ins c | h e H+ [extracellular space] + ins e Inosine [extracellular space] => h c H+ [cytosol] + ins c Inosine [cytosol] | several | - | - | -
TYRt2r__cytop: h e+tyr L e→h c+tyr L c | h e H+ [extracellular space] + tyr L e L-Tyrosine [extracellular space] => tyr L c L-Tyrosine [cytosol] + h c H+ [cytosol] | several | - | WP_011680847 or WP_014608109 or WP_002951311 | -
ASNt2r__cytop: asn L e+h e→asn L c+h c | asn L e L-Asparagine [extracellular space] + h e H+ [extracellular space] => h c H+ [cytosol] + asn L c L-Asparagine [cytosol] | several | - | - | -
GSNt2__cytop: gsn e+h e→gsn c+h c | h e H+ [extracellular space] + gsn e Guanosine [extracellular space] => h c H+ [cytosol] + gsn c Guanosine [cytosol] | several | - | - | -
LEUt2r_copy1__cytop: h e+leu L e⇌h c+leu L c | h e H+ [extracellular space] + leu L e L-Leucine [extracellular space] => h c H+ [cytosol] + leu L c L-Leucine [cytosol] | several | - | - | - Closed in the default model.
CSNt2__cytop: csn e+h e→csn c+h c | h e H+ [extracellular space] + csn e Cytosine [extracellular space] => h c H+ [cytosol] + csn c Cytosine [cytosol] | several | - | - | -
GUAt2r__cytop: gua e+h e→gua c+h c | gua e Guanine [extracellular space] + h e H+ [extracellular space] => h c H+ [cytosol] + gua c Guanine [cytosol] | several | - | WP_014621163 | -
ARGt2r__cytop: arg L e+h e→arg L c+h c | arg L e L-Arginine [extracellular space] + h e H+ [extracellular space] => h c H+ [cytosol] + arg L c L-Arginine [cytosol] | several | - | - | -
ARGORNt7__cytop: orn c+arg L e⇌arg L c+orn e | arg L e L-Arginine [extracellular space] + orn c Ornithine [cytosol] <=> orn e Ornithine [extracellular space] + arg L c L-Arginine [cytosol] | several | - | WP_014608109 | -
FORt2__cytop: for e+h e→for c+h c | for e Formate [extracellular space] + h e H+ [extracellular space] => for c Formate [cytosol] + h c H+ [cytosol] | several | - | - | -
RIBt2__cytop: h e+rib D e→h c+rib D c | h e H+ [extracellular space] + rib D e D-Ribose [extracellular space] => h c H+ [cytosol] + rib D c D-Ribose [cytosol] | several | - | - | -
RIBabc1__cytop: atp c+h2o c+rib D c→adp c+h c+pi c+rib D e | rib D c D-Ribose [cytosol] + atp c ATP C10H12N5O13P3 [cytosol] + h2o c H2O H2O [cytosol] => pi c Phosphate [cytosol] + adp c ADP C10H12N5O10P2 [cytosol] + h c H+ [cytosol] + rib D e D-Ribose [extracellular space] | several | - | WP_014621485 | -
RIBt__cytop: rib D e⇌rib D c | rib D e D-Ribose [extracellular space] <=> rib D c D-Ribose [cytosol] | several | - | - | -
RIBabc__cytop: atp c+h2o c+rib D e→adp c+h c+pi c+rib D c | rib D e D-Ribose [extracellular space] + atp c ATP C10H12N5O13P3 [cytosol] + h2o c H2O H2O [cytosol] => pi c Phosphate [cytosol] + adp c ADP C10H12N5O10P2 [cytosol] + h c H+ [cytosol] + rib D c D-Ribose [cytosol] | several | 3.6.3.17 | - | -
GLUt4__cytop: glu L e+na1 e→glu L c+na1 c | na1 e Sodium [extracellular space] + glu L e L-Glutamate [extracellular space] => na1 c Sodium [cytosol] + glu L c L-Glutamate [cytosol] | several | - | WP_014621156 | -
URAt__cytop: ura e⇌ura c | ura e Uracil [extracellular space] <=> ura c Uracil [cytosol] | several | - | WP_011680858 | -
OXAt_1__cytop: oxa e⇌oxa c | oxa e Oxalate [extracellular space] <=> oxa c Oxalate [cytosol] | several | - | - | -
ARSabc__cytop: atp c+h2o c+arsbet e→adp c+h c+pi c+arsbet c | arsbet e ARSENOBETAINE [extracellular space] + atp c ATP C10H12N5O13P3 [cytosol] + h2o c H2O H2O [cytosol] => pi c Phosphate [cytosol] + adp c ADP C10H12N5O10P2 [cytosol] + h c H+ [cytosol] + arsbet c ARSENOBETAINE [cytosol] | several | - | WP_014621745 | -
abcWTA__cytop: WTA40r glcnac c→WTA40r glcnac w | WTA40r glcnac c [2-(betaGlcNac)-Rbo-P]n-[2-(alphaGlcNac)-Rbo-P]-Gro-P-Gro-P-ManNAc-GlcNAc-PP-undecaprenol [cytosol] => WTA40r glcnac w [2-(betaGlcNac)-Rbo-P]n-[2-(alphaGlcNac)-Rbo-P]-Gro-P-Gro-P-ManNAc-GlcNAc-PP-undecaprenol [wildtype staph aureus] | several | - | - | -
5DGLCN_Et__cytop: 5dglcn e⇌5dglcn c | 5dglcn e 5-Dehydro-D-gluconate [extracellular space] <=> 5dglcn c 5-Dehydro-D-gluconate [cytosol] | several | - | - | -
O2t__cytop: o2 e⇌o2 c | o2 e O2 O2 [extracellular space] <=> o2 c O2 O2 [cytosol] | several | - | - | -
GAM6Pt__cytop: gam6p e⇌gam6p c | gam6p e D-Glucosamine 6-phosphate [extracellular space] <=> gam6p c D-Glucosamine 6-phosphate [cytosol] | several | - | - | -
EX_glyclt_e__cytop: glyclt_e⇌ | glyclt e Glycolate C2H3O3 [extracellular space] => glyclt_e_Glycolate C2H3O3_C2H3O3 [outside] | several | - | - | -
PACALDt__cytop: pacald c⇌pacald e | pacald c Phenylacetaldehyde [cytosol] <=> pacald e Phenylacetaldehyde [extracellular space] | several | - | - | -
EX_lcts_e__cytop: lcts_e⇌ | lcts e Lactose C12H22O11 [extracellular space] => lcts_e_Lactose C12H22O11_C12H22O11 [outside] | several | - | - | -
DM_pydx5p_c__cytop: pydx5p_c⇌ | pydx5p c Pyridoxal 5'-phosphate [cytosol] => pydx5p_c_Pyridoxal 5'-phosphate_C8H8NO6P [outside] | several | - | - | -
EX_3gmp_e__cytop: 3gmp_e⇌ | 3gmp e Guanosine 3 phosphate C10H12N5O8P [extracellular space] => 3gmp_e_Guanosine 3 phosphate C10H12N5O8P_C10H12N5O8P [outside] | several | - | - | -
DHAPtr__cytop: dhap e⇌dhap c | dhap e Dihydroxyacetone phosphate [extracellular space] <=> dhap c Dihydroxyacetone phosphate [cytosol] | several | - | - | -
ARAB_Lt__cytop: arab L e⇌arab L c | arab L e L-Arabinose [extracellular space] <=> arab L c L-Arabinose [cytosol] | several | - | - | -
MALTpts__cytop: pep c+malt e→malt6p c+pyr c | pep c Phosphoenolpyruvate [cytosol] + malt e Maltose C12H22O11 [extracellular space] => pyr c Pyruvate [cytosol] + malt6p c Maltose 6'-phosphate [cytosol] | several | - | - | -
MELIB_Et__cytop: melib e⇌melib c | melib e Melibiose C12H22O11 [extracellular space] <=> melib c Melibiose C12H22O11 [cytosol] | several | - | - | -
EX_ribflv_e__cytop: ribflv_e⇌ | ribflv e Riboflavin C17H20N4O6 [extracellular space] <=> ribflv_e_Riboflavin C17H20N4O6_C17H20N4O6 [outside] | several | - | - | -
GLYPHEtr__cytop: atp c+h2o c+gly phe e→adp c+pi c+gly phe c | gly phe e Gly-Phe [extracellular space] + atp c ATP C10H12N5O13P3 [cytosol] + h2o c H2O H2O [cytosol] => pi c Phosphate [cytosol] + adp c ADP C10H12N5O10P2 [cytosol] + gly phe c Gly-Phe [cytosol] | several | - | WP_014621555 | -
PEPMF__cytop: pepm c→pepm w | pepm c Peptidoglycan monomer: ditrans,octacis-undecaprenyldiphospho-N-acetyl-(N-acetylglucosaminyl)muramoyl-L-alanyl-gamma-D-isoglutaminyl-L-lysyl-(glycyl)5-D-alanyl-D-alanine [cytosol] => pepm w Peptidoglycan monomer: ditrans,octacis-undecaprenyldiphospho-N-acetyl-(N-acetylglucosaminyl)muramoyl-L-alanyl-gamma-D-isoglutaminyl-L-lysyl-(glycyl)5-D-alanyl-D-alanine [wildtype staph aureus] | several | - | WP_011680760 | -
PEPGACT__cytop: accoa w+pepm w→h c+coa w+pepmcoa w | pepm w Peptidoglycan monomer: ditrans,octacis-undecaprenyldiphospho-N-acetyl-(N-acetylglucosaminyl)muramoyl-L-alanyl-gamma-D-isoglutaminyl-L-lysyl-(glycyl)5-D-alanyl-D-alanine [wildtype staph aureus] + accoa w Acetyl-CoA [wildtype staph aureus] => coa w Coenzyme A [wildtype staph aureus] + h c H+ [cytosol] + pepmcoa w Acetylated peptidoglycan monomer [wildtype staph aureus] | several | - | WP_014622042 | -
PEPG__cytop: 2.0pepm w→h c+pepd w+udcpdp w | 2 pepm w Peptidoglycan monomer: ditrans,octacis-undecaprenyldiphospho-N-acetyl-(N-acetylglucosaminyl)muramoyl-L-alanyl-gamma-D-isoglutaminyl-L-lysyl-(glycyl)5-D-alanyl-D-alanine [wildtype staph aureus] => udcpdp w Undecaprenyl diphosphate [wildtype staph aureus] + h c H+ [cytosol] + pepd w Peptide C2H4NO2RC2H2NOR [wildtype staph aureus] | several | - | WP_014621124 | -
PDTL_copy1__cytop: 78.0h2o c+26.0pepd w→94.0ala D c+26.0h c+PG L w+25.0udcpdp w | 26 pepd w Peptide C2H4NO2RC2H2NOR [wildtype staph aureus] + 78 h2o c H2O H2O [cytosol] => 25 udcpdp w Undecaprenyl diphosphate [wildtype staph aureus] + PG L w Acetylglucosamine--N-acetylmuramoyl-(tetrapeptide) diphospho-undecaprenol dimer with L-(gly)5-D cross-link strand length 26 [wildtype staph aureus] + 26 h c H+ [cytosol] + 94 ala D c D-Alanine [cytosol] | several | - | - | -
UDCPDPw__cytop: h2o c+udcpdp w→h c+pi c+udcpp w | udcpdp w Undecaprenyl diphosphate [wildtype staph aureus] + h2o c H2O H2O [cytosol] => pi c Phosphate [cytosol] + h c H+ [cytosol] + udcpp w Undecaprenyl phosphate [wildtype staph aureus] | several | - | WP_014621086 | -
UDCPPtppw__cytop: udcpp w→udcpp c | udcpp w Undecaprenyl phosphate [wildtype staph aureus] => udcpp c Undecaprenyl phosphate [cytosol] | several | - | - | -
PDTS_copy1__cytop: 9.0h2o c+6.0pepd w→12.0ala D c+6.0h c+PG ST w+5.0udcpdp w | 6 pepd w Peptide C2H4NO2RC2H2NOR [wildtype staph aureus] + 9 h2o c H2O H2O [cytosol] => 5 udcpdp w Undecaprenyl diphosphate [wildtype staph aureus] + PG ST w Acetylglucosamine--N-acetylmuramoyl-(tetrapeptide) diphospho-undecaprenol dimer with L-(gly)5-D cross-link strand length 6 [wildtype staph aureus] + 6 h c H+ [cytosol] + 12 ala D c D-Alanine [cytosol] | several | - | WP_014621930 and WP_014621124 | -
WTAPGT2__cytop: 0.42PG ST w+0.33WTA40r c→WTA40rPG w | 0.42 PG ST w Acetylglucosamine--N-acetylmuramoyl-(tetrapeptide) diphospho-undecaprenol dimer with L-(gly)5-D cross-link strand length 6 [wildtype staph aureus] + 0.33 WTA40r c (Rbo-P)40-[2-(alphaGlcNac)-Rbo-P]-Gro-P-Gro-P-ManNAc-GlcNAc-PP-undecaprenol [cytosol] => WTA40rPG w Peptidoglycan bound wall teichoic acid [wildtype staph aureus] | several | - | - | -
WTAPGT__cytop: PG ST w+WTA40r ala w+WTA40r c+WTA40r glcnac c→udcpp c+WTA PG w | PG ST w Acetylglucosamine--N-acetylmuramoyl-(tetrapeptide) diphospho-undecaprenol dimer with L-(gly)5-D cross-link strand length 6 [wildtype staph aureus] + WTA40r ala w [wildtype staph aureus] + WTA40r glcnac c [2-(betaGlcNac)-Rbo-P]n-[2-(alphaGlcNac)-Rbo-P]-Gro-P-Gro-P-ManNAc-GlcNAc-PP-undecaprenol [cytosol] + WTA40r c (Rbo-P)40-[2-(alphaGlcNac)-Rbo-P]-Gro-P-Gro-P-ManNAc-GlcNAc-PP-undecaprenol [cytosol] => udcpp c Undecaprenyl phosphate [cytosol] + WTA PG w Peptidoglycan bound wall teichoic acid [wildtype staph aureus] | several | - | - | -
ABTt__cytop: abt e←abt c | abt c L Arabinitol C5H12O5 [cytosol] => abt e L Arabinitol C5H12O5 [extracellular space] | several | - | - | -
EX_abt_e__cytop: abt_e⇌ | abt e L Arabinitol C5H12O5 [extracellular space] => abt_e_L Arabinitol C5H12O5_C5H12O5 [outside] | several | - | - | -
TREpts__cytop: pep c+tre e→pyr c+tre6p c | tre e Trehalose [extracellular space] + pep c Phosphoenolpyruvate [cytosol] => pyr c Pyruvate [cytosol] + tre6p c Alpha,alpha'-Trehalose 6-phosphate [cytosol] | several | 2.7.1.69 | - | -
TRE6P_Et__cytop: tre6p e⇌tre6p c | tre6p e Alpha,alpha'-Trehalose 6-phosphate [extracellular space] <=> tre6p c Alpha,alpha'-Trehalose 6-phosphate [cytosol] | several | - | - | -
NACt__cytop: nac e⇌nac c | nac e Nicotinate [extracellular space] <=> nac c Nicotinate [cytosol] | several | - | - | -
EX_manb_e__cytop: manb_e⇌ | manb e Mannobiose (beta-1,4) [extracellular space] => manb_e_Mannobiose (beta-1,4)_C12H22O11 [outside] | several | - | - | -
GLYBabc__cytop: atp c+h2o c+glyb e→adp c+glyb c+h c+pi c | glyb e Glycine betaine [extracellular space] + atp c ATP C10H12N5O13P3 [cytosol] + h2o c H2O H2O [cytosol] => pi c Phosphate [cytosol] + adp c ADP C10H12N5O10P2 [cytosol] + h c H+ [cytosol] + glyb c Glycine betaine [cytosol] | several | - | WP_014621745 | -
SK_pap_c__cytop: pap_c⇌ | pap c Adenosine 3',5'-bisphosphate [cytosol] <=> pap_c_Adenosine 3',5'-bisphosphate_C10H11N5O10P2 [outside] | several | - | - | -
MNabc__cytop: atp c+h2o c+mn2 e→adp c+h c+mn2 c+pi c | mn2 e Manganese [extracellular space] + atp c ATP C10H12N5O13P3 [cytosol] + h2o c H2O H2O [cytosol] => pi c Phosphate [cytosol] + adp c ADP C10H12N5O10P2 [cytosol] + h c H+ [cytosol] + mn2 c Manganese [cytosol] | several | 3.6.3.35 | - | -
XYLt__cytop: xyl D e⇌xyl D c | xyl D e D-Xylose [extracellular space] <=> xyl D c D-Xylose [cytosol] | several | - | - | -
EX_gthrd_e__cytop: gthrd_e⇌ | gthrd e Reduced glutathione [extracellular space] => gthrd_e_Reduced glutathione_C10H16N3O6S [outside] | several | - | - | -
DIACTt__cytop: diact c⇌diact e | diact_c_Diacetyl C4H6O2 [cytosol] <=> diact_e_Diacetyl C4H6O2 [extracellular space] | several | - | - | -
DM_thmpp_c__cytop: thmpp_c⇌ | thmpp c Thiamine diphosphate [cytosol] => thmpp_c_Thiamine diphosphate_C12H16N4O7P2S [outside] | several | - | - | -
GLYGLNtr__cytop: atp c+h2o c+gly gln e→adp c+h c+pi c+gly gln c | atp c ATP C10H12N5O13P3 [cytosol] + h2o c H2O H2O [cytosol] + gly gln e Gly-Gln [extracellular space] => pi c Phosphate [cytosol] + adp c ADP C10H12N5O10P2 [cytosol] + h c H+ [cytosol] + gly gln c Gly-Gln [cytosol] | several | - | WP_014621555 | -
MANBabc__cytop: atp c+h2o c+manb e→adp c+h c+pi c+manb c | manb e Mannobiose (beta-1,4) [extracellular space] + atp c ATP C10H12N5O13P3 [cytosol] + h2o c H2O H2O [cytosol] => pi c Phosphate [cytosol] + adp c ADP C10H12N5O10P2 [cytosol] + h c H+ [cytosol] + manb c Mannobiose (beta-1,4) [cytosol] | several | - | - | -